One subsystem of 1311.983 (emmamglass/PATHGENN), a genome-scale metabolic model of Streptococcus agalactiae: 5 reactions and 11 genes.
The model file names no subsystems; reactions are grouped by the subsystem or pathway that their identifiers have in BiGG, VMH, KEGG or MetaCyc, so a group may be only a fragment of its pathway.
The model names genes by KEGG entries, such as ckn:Calkro_1927. These are probably homologs, not this organism's own genes.

1. Aminomethyltransferase, EC 1.4.4.2, 1.8.1.4, 2.1.2.10
   Glycine + Tetrahydrofolate + NAD ⇌ NH3 + NADH + CO2 + 5-10-Methylenetetrahydrofolate  (cytosol)
   Genes: ckn:Calkro_1927 or led:BBK82_43710 or san:gbs1093 or sag:SAG0881

2. CAT, EC 1.11.1.21, 1.11.1.6
   2 H2O2 → O2 + 2 H2O  (cytosol)
   Genes: rsa:RSal33209_0845

3. 2-Keto-4-Hydroxyglutaric Aldolase, EC 4.1.3.16, 4.1.3.42
   4-Hydroxy-2-oxoglutarate ⇌ Glyoxalate + Pyruvate  (cytosol)
   Genes: sagm:BSA_7900 or sagt:GBSCOH1_1700

4. Glycolate dehydrogenase (NAD), EC 1.1.1.26, 1.1.1.29, 1.1.99.14
   NAD + Glycolate ⇌ NADH + Glyoxalate + H+  (cytosol)
   Genes: sags:SaSA20_1514

5. Phosphoglycolate Phosphatase, Glyoxysomal, EC 3.1.3.18
   2-Phosphoglycolate + H2O → Glycolate + Phosphate  (cytosol)
   Genes: sage:EN72_04265 or rain:Rai3103_14500 or nik:F5I99_09410

Subsystem: Glyoxylate and dicarboxylate metabolism